De Novo Triacylglycerol Biosynthesis TG(22:5(4Z,7Z,10Z,13Z,16Z)/22:1(13Z)/20:5(5Z,8Z,11Z,14Z,17Z)) (SMP0025531, PW026406)

Organism: Homo sapiens
Category: Metabolic

Description:
A triglyceride (TG, triacylglycerol, TAG, or triacylglyceride) is an ester derived from glycerol and three fatty acids. Triglycerides are the main constituents of body fat in humans and other animals, as well as vegetable fat. They are also present in the blood to enable the bidirectional transference of adipose fat and blood glucose from the liver, and are a major component of human skin oils. (Wikipedia) De novo biosynthesis of triglycerides is also known as the phosphatidic acid pathway, and it is mainly associated with the liver and adipose tissue. All membrane-localized enzymes are coloured dark green in the image. First, dihydroxyacetone phosphate (or glycerone phosphate) from glycolysis is used by the cytosolic enzyme glycerol-3-phosphate dehydrogenase [NAD(+)] to synthesize sn-glycerol 3-phosphate. Second, the mitochondrial outer membrane enzyme glycerol-3-phosphate acyltransferase esterifies an acyl-group to the sn-1 position of sn-glycerol 3-phosphate to form 1-acyl-sn-glycerol 3-phosphate (lysophosphatidic acid or LPA). The next three steps are localized to the endoplasmic reticulum membrane. The enzyme 1-acyl-sn-glycerol-3-phosphate acyltransferase converts LPA into phosphatidic acid (1,2-diacyl-sn-glycerol 3-phosphate) by esterifying an acyl-group to the sn-2 position of the glycerol backbone. Next, magnesium-dependent phosphatidate phosphatase catalyzes the conversion of phosphatidic acid into diacylglycerol. Last, the enzyme diacylglycerol O-acyltransferase synthesizes triacylglycerol from diacylglycerol and a fatty acyl-CoA.

Proteins:
Glycerol-3-phosphate acyltransferase 1, mitochondrial (GPAM, Q9HCL2); Glycerol-3-phosphate dehydrogenase [NAD(+)], cytoplasmic (GPD1, P21695); 1-acyl-sn-glycerol-3-phosphate acyltransferase alpha (AGPAT1, Q99943); Diacylglycerol O-acyltransferase 1 (DGAT1, O75907); Phosphatidate phosphatase LPIN1 (LPIN1, Q14693)

Metabolites:
Coenzyme A; DG(22:5(4Z,7Z,10Z,13Z,16Z)/22:1(13Z)/0:0); Dihydroxyacetone phosphate; Eicosapentaenoyl-CoA; Erucoyl-CoA; Glycerol 3-phosphate; Hydrogen Ion; LPA(22:5(4Z,7Z,10Z,13Z,16Z)/0:0); NAD; NADH; Osbondoyl-CoA; PA(22:5(4Z,7Z,10Z,13Z,16Z)/22:1(13Z)); Phosphate; TG(22:5(4Z,7Z,10Z,13Z,16Z)/22:1(13Z)/20:5(5Z,8Z,11Z,14Z,17Z)); Water

Reactions:
1. NADH + Dihydroxyacetone phosphate + Hydrogen Ion => NAD + Glycerol 3-phosphate; catalysed by Glycerol-3-phosphate dehydrogenase [NAD(+)], cytoplasmic (GPD1)
2. Osbondoyl-CoA + Glycerol 3-phosphate => Coenzyme A + LPA(22:5(4Z,7Z,10Z,13Z,16Z)/0:0); catalysed by Glycerol-3-phosphate acyltransferase 1, mitochondrial (GPAM)
3. LPA(22:5(4Z,7Z,10Z,13Z,16Z)/0:0) + Erucoyl-CoA => Coenzyme A + PA(22:5(4Z,7Z,10Z,13Z,16Z)/22:1(13Z)); catalysed by 1-acyl-sn-glycerol-3-phosphate acyltransferase alpha (AGPAT1)
4. PA(22:5(4Z,7Z,10Z,13Z,16Z)/22:1(13Z)) + Water => DG(22:5(4Z,7Z,10Z,13Z,16Z)/22:1(13Z)/0:0) + Phosphate; catalysed by Phosphatidate phosphatase LPIN1 (LPIN1)
5. Eicosapentaenoyl-CoA + DG(22:5(4Z,7Z,10Z,13Z,16Z)/22:1(13Z)/0:0) => Coenzyme A + TG(22:5(4Z,7Z,10Z,13Z,16Z)/22:1(13Z)/20:5(5Z,8Z,11Z,14Z,17Z)); catalysed by Diacylglycerol O-acyltransferase 1 (DGAT1)

Linked pathways:
Glycolysis via Dihydroxyacetone phosphate

References:
PMID 18238778, PMID 21873652, PMID 16214399, PMID 8944226, PMID 24549054, PMID 7772607, PMID 14702039, PMID 17974005